AGORA2 Peptoniphilus lacrimalis DSM 7455, a genome-scale metabolic model of Peptoniphilus lacrimalis DSM 7455: subsystems with one or two reactions
Reactions are grouped by the subsystem they have in other AGORA2 strains.

1. 3-Hydroxyisobutyryl-Coenzyme A Hydrolase, EC 3.1.2.4
   3-hydroxypropanoyl-CoA(4-) + H2O => 3-hydroxypropionate + CoA + H+  (cytoplasm)
   Genes: g.29655.CDS.648
2. Aminobutyraldehyde Dehydrogenase, EC 1.2.1.-, 1.2.1.19, 1.2.1.3
   4-Aminobutanal + H2O + NAD+ => 4-Aminobutanoate + 2 H+ + NADH  (cytoplasm)
   Genes: g.29655.CDS.1576
Subsystem: Beta-alanine metabolism

1. 4-Nitrophenyl phosphate phosphohydrolase, EC 3.1.3.1, 3.1.3.2, 3.1.3.41
   4-nitrophenyl phosphate(2-) + H2O => H+ + phosphate + 4-Hydroxynitrobenzene, p-Nitrophenol  (cytoplasm)
   Genes: g.29655.CDS.221
Subsystem: Aminobenzoate degradation

1. Acetyl Coenzyme A C-Acetyltransferase, EC 2.3.1.9
   2 Acetyl-CoA <=> Acetoacetyl-CoA + CoA  (cytoplasm)
   Genes: g.29655.CDS.768 or g.29655.CDS.768
Subsystem: Tryptophan metabolism

1. Lysine biosynthesis AAA pathway 2/AcetylCoA to Lysine
   N2-Acetyl-L-aminoadipyl-delta-phosphate + NADPH => N2-Acetyl-L-aminoadipate semialdehyde + NADP+ + phosphate  (cytoplasm)
   Genes: g.29655.CDS.1576
2. lysine decarboxylase, EC 4.1.1.18
   H+ + L-lysine => 1,5-Diaminopentane + CO2  (cytoplasm)
   Genes: g.29655.CDS.1640
Subsystem: Lysine metabolism

1. Glycerone Phosphate Phosphohydrolase (Fostamatinib)
   O2 [extracellular] + R788 (Fostamatinib) [extracellular] => CO2 [extracellular] + H+ [cytoplasm] + phosphate [cytoplasm] + R406 [extracellular]
   Genes: 1122949.3.146.peg
2. Cytidine Deaminase (Gemcitabine)
   Gemcitabine + H2O + H+ => 2,2-Difluorodeoxyuridine + Ammonium  (cytoplasm)
   Genes: 1122949.3.1374.peg
Subsystem: Drug metabolism

1. Coproporphyrinogen Oxidase (O2 Required), EC 1.3.3.3
   Coproporphyrinogen III + 2 H+ + O2 => 2 CO2 + 2 H2O + Protoporphyrinogen IX  (cytoplasm)
   Genes: g.29655.CDS.975
Subsystem: Heme synthesis

1. NG,NG-Dimethyl-L-arginine dimethylamidohydrolase, EC 3.5.3.18
   NG,NG-Dimethyl-L-arginine + H2O <=> L-citrulline + Dimethylamine  (cytoplasm)
   Genes: g.29655.CDS.1592
Subsystem: Others

1. Fucokinase, EC 2.7.1.52
   ATP + L-fucose => ADP + L-Fucose 1-phosphate + H+  (cytoplasm)
   Genes: g.29655.CDS.683
2. sorbitol-6-phosphate dehydrogenase, EC 1.1.1.140
   NAD+ + D-Sorbitol 6-phosphate <=> D-Fructose 6-phosphate + H+ + NADH  (cytoplasm)
   Genes: g.29655.CDS.643 or g.29655.CDS.643
Subsystem: Fructose and mannose metabolism

1. formamidase, EC 3.5.1.49
   Formamide + H2O => Formate + Ammonium  (cytoplasm)
Subsystem: Glyoxylate and dicarboxylate metabolism

1. 3 phospho D glyceroyl phosphate alpha D glucose 1 phosphate 6 phosphotransferase
   3-Phospho-D-glyceroyl phosphate + D-Glucose 1-phosphate <=> 3-Phospho-D-glycerate + Alpha-D-Glucose 1,6-bisphosphate  (cytoplasm)
   Genes: g.29655.CDS.337
Subsystem: Starch and sucrose metabolism

1. UTP-glucose-1-phosphate uridylyltransferase (irreversible), EC 2.7.7.64, 2.7.7.9
   D-Glucose 1-phosphate + H+ + UTP => Diphosphate + UDPglucose  (cytoplasm)
Subsystem: Galactose metabolism

1. Glutamyl-tRNA synthetase, EC 6.1.1.17
   ATP + L-glutamate + tRNA (Glu) => AMP + L-Glutamyl-tRNA(Glu) + Diphosphate  (cytoplasm)
   Genes: g.29655.CDS.1690
Subsystem: tRNA Charging

1. Carboxylic Acid Dissociation, EC 4.2.1.1
   CO2 + H2O <=> H+ + Bicarbonate  (cytoplasm)
Subsystem: Miscellaneous

1. isochorismatase, EC 3.3.2.1
   H2O + Isochorismate => 2,3-Dihydro-2,3-dihydroxybenzoate + Pyruvate  (cytoplasm)
   Genes: g.29655.CDS.198
Subsystem: Biosynthesis of siderophore group nonribosomal peptides

1. Isopentenyl-Diphosphate D-Isomerase, EC 5.3.3.2
   Isopentenyl diphosphate <=> Dimethylallyl diphosphate  (cytoplasm)
   Genes: g.29655.CDS.1015
Subsystem: Squalene and cholesterol synthesis

1. 3-deoxy-manno-octulosonate cytidylyltransferase, EC 2.7.7.38
   CTP + 3-Deoxy-D-manno-2-octulosonate => CMP-3-deoxy-D-manno-octulosonate + Diphosphate  (cytoplasm)
   Genes: g.29655.CDS.1571
Subsystem: Lipopolysaccharide biosynthesis

1. 3-Sulfoalanine Carboxy-Lyase, EC 4.1.1.15, 4.1.1.29
   L-cysteate(1-) + H+ => CO2 + Taurine  (cytoplasm)
   Genes: g.29655.CDS.1640
Subsystem: Taurine and hypotaurine metabolism

1. Oxaloacetate Decarboxylase, EC 1.1.1.38, 1.1.1.40, 4.1.1.-, 4.1.1.3
   H+ + Oxaloacetate => CO2 + Pyruvate  (cytoplasm)
   Genes: g.29655.CDS.1529
Subsystem: Unassigned

1. Inorganic Diphosphatase, EC 3.6.1.1
   H2O + Diphosphate => H+ + 2 phosphate  (cytoplasm)
Subsystem: Oxidative phosphorylation

1. L-ribulose-5-phosphate 3-epimerase
   L-Ribulose 5-phosphate <=> L-Xylulose 5-phosphate  (cytoplasm)
   Genes: 1122949.3.1091_38.peg
Subsystem: Pentose and glucuronate interconversions

1. Palmitoyl Coenzyme A Hydrolase
   choloyl-CoA(4-) + H2O => Cholate + CoA + H+  (cytoplasm)
   Genes: g.29655.CDS.648
Subsystem: Bile acid synthesis

1. Se-Adenosylselenohomocysteine Hydrolase, EC 3.3.1.1
   H2O + Se-Adenosylselenohomocysteine => Adenosine + Selenohomocysteine  (cytoplasm)
   Genes: g.29655.CDS.198
Subsystem: Selenoamino acid metabolism

1. Superoxide Dismutase, EC 1.15.1.1
   2 H+ + 2 superoxide => Hydrogen peroxide + O2  (cytoplasm)
   Genes: g.29655.CDS.60
Subsystem: ROS detoxification

1. Thioredoxin reductase (EC 1.8.1.9)
   H+ + NADPH + Oxidized thioredoxin <=> NADP+ + Reduced thioredoxin  (cytoplasm)
   Genes: g.29655.CDS.594 or g.29655.CDS.1613
2. Thiosulfate thiol sulfurtransferase
   2 Reduced glutathione + thiosulfate(2-) <=> Oxidized glutathione + Hydrogen sulfide + Sulfite  (cytoplasm)
   Genes: g.29655.CDS.440 or g.29655.CDS.604
Subsystem: Sulfur metabolism